Redox Metabolism in an organism or community that the file does not name
Subsystem of SRR9220367.asm1 (Gibbons-Lab/2021_microbiome_course_data), a genome-scale metabolic model of an organism or community that the file does not name. It holds 4 reactions and 5 genes.
The model file names no subsystems; reactions are grouped by the subsystem or pathway that their identifiers have in BiGG, VMH, KEGG or MetaCyc, so a group may be only a fragment of its pathway.

1. Aldehyde dehydrogenase  formaldehyde  NAD, EC 1.2.1.46
   Formaldehyde + H2O + Nicotinamide adenine dinucleotide → Formate + 2 H+ + Nicotinamide adenine dinucleotide - reduced  (cytosol)
   Genes: k141_15_310 or k141_9_380

2. Formyl coa hydrolase, EC 3.1.2.10
   Formyl-CoA(4-) + H2O → Coenzyme A + Formate + H+  (cytosol)
   Genes: k141_15_411

3. CMCBTFL
   Carboxymycobactin T (R=8 carbon, final carbon is carboxyl group) [cytosol] + Iron (Fe3+) [extracellular space] → Iron(III) chelated carboxymycobactin T (R=8 carbon, final carbon is carboxyl group) [cytosol]
   Genes: k141_15_64 and k141_6_13

4. CMCBTFU
   Iron(III) chelated carboxymycobactin T (R=8 carbon, final carbon is carboxyl group) → Carboxymycobactin T (R=8 carbon, final carbon is carboxyl group) + Iron (Fe3+) + H+  (cytosol)
   Genes: k141_15_64 and k141_6_13